One subsystem of Path2Models BMID000000140781, a genome-scale metabolic model of Desulfobacterium autotrophicum (strain ATCC 43914 / DSM 3382 / HRM2): 10 reactions and 12 genes.
The model assigns no subsystems; reactions are grouped by the KEGG pathway of their KEGG reaction, so a group may be only a fragment of its pathway. Arrows are two-way because the pipeline did not curate directions.

1. reduced ferredoxin:acetylene oxidoreductase (ATP-hydrolysing), EC 1.18.6.1
   2 H(+) + reduced ferredoxin + H2O + ATP + acetylene ⇌ oxidized ferredoxin + ADP + phosphate + ethene  (intracellular)
   Genes: HRM2_09670 or HRM2_09700 or HRM2_09710
   KEGG R05496

2. trans-1,3-Dichloropropene chlorohydrolase, EC 3.8.1.5
   H2O + (E)-1,3-dichloropropene ⇌ H(+) + Cl(-) + 3-chloroprop-2-en-1-ol  (intracellular)
   Genes: HRM2_23490
   KEGG R05367

3. trans-3-Chloro-2-propene-1-ol:NAD+ oxidoreductase, EC 1.1.1.1
   H(+) + NADH(2-) + trans-3-Chloroallyl aldehyde ⇌ 3-chloroprop-2-en-1-ol + NAD(+)  (intracellular)
   Genes: HRM2_02030 or HRM2_15420
   KEGG R05233

4. cis-3-chloro-2-propene-1-ol:NAD+ oxidoreductase, EC 1.1.1.1
   H(+) + NADH(2-) + cis-3-Chloroallyl aldehyde ⇌ cis-3-chloroprop-2-en-1-ol + NAD(+)  (intracellular)
   Genes: HRM2_02030 or HRM2_15420
   KEGG R05234

5. cis-1,3-Dichloropropene chlorohydrolase, EC 3.8.1.5
   H2O + (Z)-1,3-dichloropropene ⇌ H(+) + Cl(-) + cis-3-chloroprop-2-en-1-ol  (intracellular)
   Genes: HRM2_23490
   KEGG R05368

6. Chloroacetic acid halidohydrolase, EC 3.8.1.10, 3.8.1.2, 3.8.1.3, 3.8.1.9
   H(+) + glycolate + Cl(-) ⇌ chloroacetate + H2O  (intracellular)
   Genes: HRM2_34710 or MetaCyc_GHLR_4675_MONOMER or MetaCyc_GHLR_3469_MONOMER
   KEGG R05287

7. Chloroacetaldehyde:NAD+ oxidoreductase, EC 1.2.1.-, 1.2.1.3
   2 H(+) + NADH(2-) + chloroacetate ⇌ chloroacetaldehyde + H2O + NAD(+)  (intracellular)
   Genes: HRM2_11640 or HRM2_38600
   KEGG R05286

8. 1,2-Dichloroethane halidohydrolase, EC 3.8.1.5
   H2O + 1,2-dichloroethane ⇌ H(+) + 2-chloroethanol + Cl(-)  (intracellular)
   Genes: HRM2_23490 or MetaCyc_GHLR_2348_MONOMER
   KEGG R05284

9. R05237, EC 1.2.1.3
   H2O + trans-3-Chloroallyl aldehyde ⇌ 2 H(+) + 3-chloroacrylate  (intracellular)
   Genes: HRM2_11640 or HRM2_38600
   KEGG R05237

10. R05238, EC 1.2.1.3
   H2O + cis-3-Chloroallyl aldehyde ⇌ 2 H(+) + cis-3-Chloroacrylic acid  (intracellular)
   Genes: HRM2_11640 or HRM2_38600
   KEGG R05238

Subsystem: Chloroalkane and chloroalkene degradation